# Cardiolipin Biosynthesis CL(i-14:0/a-13:0/18:2(9Z,11Z)/a-25:0) (SMP0060835, PW061785)

Organism: Homo sapiens
Category: Disease

## Summary
Cardiolipin (CL) is an important component of the inner mitochondrial membrane where it constitutes about 20% of the total lipid composition. It is essential for the optimal function of numerous enzymes that are involved in mitochondrial energy metabolism. (Wikipedia) Cardiolipin biosynthesis occurs mainly in the mitochondria, but there also exists an alternative synthesis route for CDP-diacylglycerol that takes place in the endoplasmic reticulum. This second route may supplement this pathway. All membrane-localized enzymes are coloured dark green in the image. First, dihydroxyacetone phosphate (or glycerone phosphate) from glycolysis is used by the cytosolic enzyme glycerol-3-phosphate dehydrogenase [NAD(+)] to synthesize sn-glycerol 3-phosphate. Second, the mitochondrial outer membrane enzyme glycerol-3-phosphate acyltransferase esterifies an acyl-group to the sn-1 position of sn-glycerol 3-phosphate to form 1-acyl-sn-glycerol 3-phosphate (lysophosphatidic acid or LPA). Third, the enzyme 1-acyl-sn-glycerol-3-phosphate acyltransferase converts LPA into phosphatidic acid (PA or 1,2-diacyl-sn-glycerol 3-phosphate) by esterifying an acyl-group to the sn-2 position of the glycerol backbone. PA is then transferred to the inner mitochondrial membrane to continue cardiolipin synthesis. Fourth, magnesium-dependent phosphatidate cytidylyltransferase catalyzes the conversion of PA into CDP-diacylglycerol. Fifth, CDP-diacylglycerol--glycerol-3-phosphate 3-phosphatidyltransferase synthesizes phosphatidylglycerophosphate (PGP). Sixth, phosphatidylglycerophosphatase and protein-tyrosine phosphatase dephosphorylates PGP to form phosphatidylglycerol (PG). Last, cardiolipin synthase catalyzes the synthesis of cardiolipin by transferring a phosphatidyl group from a second CDP-diacylglycerol to PG. It requires a divalent metal cation cofactor. Newly synthesized cardiolipins undergo remodeling, a process carried out by the enzyme tafazzin. A mutated tafazzin gene disrupts this post-synthetic remodeling and causes Barth syndrome (BTHS), an X-linked human disease (PMID: 16973164). BTHS patients seem to lack acyl specificity and consequently, many potential cardiolipin species can exist (PMID: 16226238).

## Reactions and transport
1. NADH + Dihydroxyacetone phosphate + Hydrogen Ion => NAD + Glycerol 3-phosphate; catalysed by Glycerol-3-phosphate dehydrogenase [NAD(+)], cytoplasmic (GPD1)
2. Isotetradecanoyl-CoA + Glycerol 3-phosphate => Coenzyme A + LPA(i-14:0/0:0); catalysed by Glycerol-3-phosphate acyltransferase 1, mitochondrial (GPAM)
3. LPA(i-14:0/0:0) + Anteisotridecanoyl-CoA => Coenzyme A + PA(i-14:0/a-13:0); catalysed by 1-acyl-sn-glycerol-3-phosphate acyltransferase epsilon (AGPAT5)
4. Cytidine triphosphate + PA(i-14:0/a-13:0) => CDP-DG(i-14:0/a-13:0) + Pyrophosphate; catalysed by Phosphatidate cytidylyltransferase 2 (CDS2); EC 2.7.7.41
5. CDP-DG(i-14:0/a-13:0) + Glycerol 3-phosphate => Cytidine monophosphate + PGP(i-14:0/a-13:0); catalysed by CDP-diacylglycerol--glycerol-3-phosphate 3-phosphatidyltransferase, mitochondrial (PGS1); EC 2.7.8.5
6. Water + PGP(i-14:0/a-13:0) => PG(i-14:0/a-13:0) + Phosphate; catalysed by Phosphatidylglycerophosphatase and protein-tyrosine phosphatase 1 (PTPMT1)
7. CDP-DG(18:2(9Z,11Z)/a-25:0) + PG(i-14:0/a-13:0) => Cytidine monophosphate + CL(i-14:0/a-13:0/18:2(9Z,11Z)/a-25:0); catalysed by Cardiolipin synthase (CRLS1)

## Linked pathways
Glycolysis via Dihydroxyacetone phosphate

## Proteins
Phosphatidate cytidylyltransferase 2 (CDS2, O95674); Cardiolipin synthase (CRLS1, Q9UJA2); CDP-diacylglycerol--glycerol-3-phosphate 3-phosphatidyltransferase, mitochondrial (PGS1, Q32NB8); Glycerol-3-phosphate acyltransferase 1, mitochondrial (GPAM, Q9HCL2); Glycerol-3-phosphate dehydrogenase [NAD(+)], cytoplasmic (GPD1, P21695); Phosphatidylglycerophosphatase and protein-tyrosine phosphatase 1 (PTPMT1, Q8WUK0); 1-acyl-sn-glycerol-3-phosphate acyltransferase epsilon (AGPAT5, Q9NUQ2)

## Metabolites
Anteisotridecanoyl-CoA; CDP-DG(18:2(9Z,11Z)/a-25:0); CDP-DG(i-14:0/a-13:0); CL(i-14:0/a-13:0/18:2(9Z,11Z)/a-25:0); Coenzyme A; Cytidine monophosphate; Cytidine triphosphate; Dihydroxyacetone phosphate; Glycerol 3-phosphate; Hydrogen Ion; Isotetradecanoyl-CoA; LPA(i-14:0/0:0); NAD; NADH; PA(i-14:0/a-13:0); PG(i-14:0/a-13:0); PGP(i-14:0/a-13:0); Phosphate; Pyrophosphate; Water

## References
PMID 16678169, PMID 21173190, PMID 22409430, PMID 18238778, PMID 16460752, PMID 24549054, PMID 7772607, PMID 14702039, PMID 17974005